Organism: Homo sapiens
Category: Metabolic

Reactions:
1. NADH + Dihydroxyacetone phosphate + Hydrogen Ion => NAD + Glycerol 3-phosphate; catalyst: Glycerol-3-phosphate dehydrogenase [NAD(+)], cytoplasmic (GPD1)
2. Decanoyl-CoA + Glycerol 3-phosphate => Coenzyme A + LPA(10:0/0:0); catalyst: Glycerol-3-phosphate acyltransferase 1, mitochondrial (GPAM)
3. Isooctadecanoyl-CoA + LPA(10:0/0:0) => Coenzyme A + PA(10:0/i-18:0); catalyst: 1-acyl-sn-glycerol-3-phosphate acyltransferase alpha (AGPAT1)
4. Water + PA(10:0/i-18:0) => DG(10:0/i-18:0/0:0) + Phosphate; catalyst: Phosphatidate phosphatase LPIN1 (LPIN1)
5. DG(10:0/i-18:0/0:0) + Isopentadecanoyl-CoA => Coenzyme A + TG(10:0/i-18:0/i-15:0); catalyst: Diacylglycerol O-acyltransferase 1 (DGAT1)

Linked pathways:
Glycolysis via Dihydroxyacetone phosphate

Proteins:
Glycerol-3-phosphate acyltransferase 1, mitochondrial (GPAM, Q9HCL2); Glycerol-3-phosphate dehydrogenase [NAD(+)], cytoplasmic (GPD1, P21695); 1-acyl-sn-glycerol-3-phosphate acyltransferase alpha (AGPAT1, Q99943); Diacylglycerol O-acyltransferase 1 (DGAT1, O75907); Phosphatidate phosphatase LPIN1 (LPIN1, Q14693)

Metabolites:
Coenzyme A; DG(10:0/i-18:0/0:0); Decanoyl-CoA; Dihydroxyacetone phosphate; Glycerol 3-phosphate; Hydrogen Ion; Isooctadecanoyl-CoA; Isopentadecanoyl-CoA; LPA(10:0/0:0); NAD; NADH; PA(10:0/i-18:0); Phosphate; TG(10:0/i-18:0/i-15:0); Water

Summary:
A triglyceride (TG, triacylglycerol, TAG, or triacylglyceride) is an ester derived from glycerol and three fatty acids. Triglycerides are the main constituents of body fat in humans and other animals, as well as vegetable fat. They are also present in the blood to enable the bidirectional transference of adipose fat and blood glucose from the liver, and are a major component of human skin oils. (Wikipedia) De novo biosynthesis of triglycerides is also known as the phosphatidic acid pathway, and it is mainly associated with the liver and adipose tissue. All membrane-localized enzymes are coloured dark green in the image. First, dihydroxyacetone phosphate (or glycerone phosphate) from glycolysis is used by the cytosolic enzyme glycerol-3-phosphate dehydrogenase [NAD(+)] to synthesize sn-glycerol 3-phosphate. Second, the mitochondrial outer membrane enzyme glycerol-3-phosphate acyltransferase esterifies an acyl-group to the sn-1 position of sn-glycerol 3-phosphate to form 1-acyl-sn-glycerol 3-phosphate (lysophosphatidic acid or LPA). The next three steps are localized to the endoplasmic reticulum membrane. The enzyme 1-acyl-sn-glycerol-3-phosphate acyltransferase converts LPA into phosphatidic acid (1,2-diacyl-sn-glycerol 3-phosphate) by esterifying an acyl-group to the sn-2 position of the glycerol backbone. Next, magnesium-dependent phosphatidate phosphatase catalyzes the conversion of phosphatidic acid into diacylglycerol. Last, the enzyme diacylglycerol O-acyltransferase synthesizes triacylglycerol from diacylglycerol and a fatty acyl-CoA.

References:
PMID 18238778, PMID 21873652, PMID 16214399, PMID 8944226, PMID 24549054, PMID 7772607, PMID 14702039, PMID 17974005

Pathway: De Novo Triacylglycerol Biosynthesis TG(10:0/i-18:0/i-15:0) (SMP0032256, PW033155)